Pathway: Lipoic acid metabolism - Saccharolobus islandicus LAL14/1
KEGG pathway sic00785
Organism: Saccharolobus islandicus LAL14/1 (Prokaryotes > Archaea > Thermoproteota > Saccharolobus)
Genes are placed on KEGG's reference pathway by orthology. The organism may not use every step.
Class: Metabolism > Metabolism of cofactors and vitamins

## Glycine cleavage system (module M00621, complete in this genome)
1. Glycine + Lipoylprotein <=> [Protein]-S8-aminomethyldihydrolipoyllysine + CO2 (R03425, EC 1.4.4.2). Catalysed by glycine cleavage system P protein (glycine dehydrogenase) subunit 1: SiL_1162; glycine cleavage system P protein (glycine dehydrogenase) subunit 2: SiL_1163.
2. [Protein]-S8-aminomethyldihydrolipoyllysine + Tetrahydrofolate <=> Dihydrolipoylprotein + 5,10-Methylenetetrahydrofolate + Ammonia (R04125, EC 2.1.2.10). Catalysed by glycine cleavage system T protein (aminomethyltransferase): SiL_1161.
3. Dihydrolipoylprotein <=> Lipoylprotein. Dihydrolipoylprotein + NAD+ <=> Lipoylprotein + NADH + H+ (R03815, EC 1.8.1.4). Catalysed by dihydrolipoyl dehydrogenase: SiL_0985, SiL_2589.
4. From the substrate of step 2: Glycine + Tetrahydrofolate => Ammonia + 5,10-Methylenetetrahydrofolate. Glycine + Tetrahydrofolate + NAD+ <=> 5,10-Methylenetetrahydrofolate + Ammonia + CO2 + NADH + H+ (R01221, EC 1.4.1.27). Catalysed by glycine cleavage system P protein (glycine dehydrogenase) subunit 1: SiL_1162; glycine cleavage system P protein (glycine dehydrogenase) subunit 2: SiL_1163; dihydrolipoyl dehydrogenase: SiL_0985, SiL_2589; glycine cleavage system T protein (aminomethyltransferase): SiL_1161; glycine cleavage system H protein: SiL_1003, SiL_1041, SiL_1160.

## Lipoic acid biosynthesis, plants and bacteria, octanoyl-ACP => dihydrolipoyl-E2/H (module M00881, partly present)
1. Octanoyl-[acp] => [Lipoyl-carrier protein E2]-N6-octanoyl-L-lysine. Reaction R12427. No gene is listed for this step.
2. [Lipoyl-carrier protein E2]-N6-octanoyl-L-lysine => Enzyme N6-(dihydrolipoyl)lysine. [Lipoyl-carrier protein E2]-N6-octanoyl-L-lysine + [Fe-S] cluster scaffold protein carrying a [4Fe-4S]2+ cluster + 2 S-Adenosyl-L-methionine + 2 Reduced [2Fe-2S] ferredoxin + 8 H+ <=> Enzyme N6-(dihydrolipoyl)lysine + [Fe-S] cluster scaffold protein + 2 Hydrogen sulfide + 4 Fe2+ + 2 L-Methionine + 2 5'-Deoxyadenosine + 2 Oxidized [2Fe-2S] ferredoxin (R12423, EC 2.8.1.8). Catalysed by lipoyl synthase: SiL_2061.
3. From the substrate of step 1: Octanoyl-[acp] => [Glycine cleavage system H]-N6-octanoyl-L-lysine. Reaction R12428. No gene is listed for this step.
4. [Glycine cleavage system H]-N6-octanoyl-L-lysine => Dihydrolipoylprotein. [Glycine cleavage system H]-N6-octanoyl-L-lysine + [Fe-S] cluster scaffold protein carrying a [4Fe-4S]2+ cluster + 2 S-Adenosyl-L-methionine + 2 Reduced [2Fe-2S] ferredoxin + 8 H+ <=> Dihydrolipoylprotein + [Fe-S] cluster scaffold protein + 2 Hydrogen sulfide + 4 Fe2+ + 2 L-Methionine + 2 5'-Deoxyadenosine + 2 Oxidized [2Fe-2S] ferredoxin (R12424, EC 2.8.1.8). Catalysed by lipoyl synthase: SiL_2061.

## Further reactions
- Enzyme N6-(dihydrolipoyl)lysine <=> Enzyme N6-(lipoyl)lysine. Enzyme N6-(dihydrolipoyl)lysine + NAD+ <=> Enzyme N6-(lipoyl)lysine + NADH + H+ (R07618, EC 1.8.1.4). Catalysed by dihydrolipoyl dehydrogenase: SiL_0985, SiL_2589.
- [Glycine cleavage system H]-N6-octanoyl-L-lysine <=> Dihydrolipoylprotein (R12691). Catalysed by lipoyl synthase: SiL_0994; lipoyl synthase: SiL_0992.
- (R)-Lipoate => Lipoyl-AMP. ATP + (R)-Lipoate <=> Diphosphate + Lipoyl-AMP (R07770, EC 6.3.1.20). Catalysed by lipoate---protein ligase: SiL_0995, SiL_1042, SiL_2060, SiL_2063.
- Octanoic acid => [Lipoyl-carrier protein E2]-N6-octanoyl-L-lysine. ATP + Octanoic acid + Lipoyl-carrier protein E2 <=> [Lipoyl-carrier protein E2]-N6-octanoyl-L-lysine + AMP + Diphosphate (R12429, EC 6.3.1.20). Catalysed by lipoate---protein ligase: SiL_0995, SiL_1042, SiL_2060, SiL_2063.
- (R)-Lipoate => Lipoylprotein. ATP + (R)-Lipoate + Glycine cleavage system H <=> Lipoylprotein + AMP + Diphosphate (R12433, EC 6.3.1.20). Catalysed by lipoate---protein ligase: SiL_0995, SiL_1042, SiL_2060, SiL_2063.
- Dihydrolipoate => Dihydrolipoyl-AMP. ATP + Dihydrolipoate <=> Dihydrolipoyl-AMP + Diphosphate (R12434). Catalysed by lipoate---protein ligase: SiL_0995, SiL_1042, SiL_2060, SiL_2063.
- (R)-Lipoate => Enzyme N6-(lipoyl)lysine. ATP + (R)-Lipoate + Lipoyl-carrier protein E2 <=> Enzyme N6-(lipoyl)lysine + AMP + Diphosphate (R12449, EC 6.3.1.20). Catalysed by lipoate---protein ligase: SiL_0995, SiL_1042, SiL_2060, SiL_2063.

## Modules complete in this genome
- Glycine cleavage system (M00621)
- Pyruvate oxidation, pyruvate => acetyl-CoA (M00307)
